Anaplerotic Reactions in an organism or community that the file does not name
Subsystem of SRR9220697.asm1 (Gibbons-Lab/2021_microbiome_course_data), a genome-scale metabolic model of an organism or community that the file does not name. It holds 4 reactions and 3 genes.
The model file names no subsystems; reactions are grouped by the subsystem or pathway that their identifiers have in BiGG, VMH, KEGG or MetaCyc, so a group may be only a fragment of its pathway.

1. Malic enzyme (NAD), EC 1.1.1.38, 1.1.1.39
   L-Malate + Nicotinamide adenine dinucleotide → CO2 + Nicotinamide adenine dinucleotide - reduced + Pyruvate  (cytosol)
   Genes: k141_49_57

2. Malic enzyme (NADP), EC 1.1.1.40
   L-Malate + Nicotinamide adenine dinucleotide phosphate → CO2 + Nicotinamide adenine dinucleotide phosphate - reduced + Pyruvate  (cytosol)
   Genes: k141_49_5 or k141_49_57

3. Inorganic diphosphatase, EC 3.6.1.1
   H2O + Diphosphate → H+ + 2 Phosphate  (cytosol)
   Genes: k141_41_19

4. Inorganic triphosphatase, EC 3.6.1.25
   H2O + Inorganic triphosphate → H+ + Phosphate + Diphosphate  (cytosol)
   Genes: k141_41_19